One subsystem of Model Exported from COBRA Toolbox (emilpaulitz/PCM), a genome-scale metabolic model of an organism or community that the file does not name: 7 reactions and 3 genes.

reaction | equation | compartment | EC | gene rule | PMID
L-arogenate:NADP+ oxidoreductase | NADP+ + Arogenate => NADPH + L-Tyrosine + CO2, carbon dioxide | chloroplast | 1.3.1.78 | ATAre_1_1G24420 | -
Chorismate pyruvatemutase | Chorismate => Prephenate | chloroplast | 5.4.99.5 | ATAre_1_3G38150 | -
Chorismate pyruvatemutase (reversible) | Prephenate => Chorismate | chloroplast | 5.4.99.5 | ATAre_1_3G38150 | -
L-arogenate:2-oxoglutarate aminotransferase (reversible) | Aspartate + Prephenate => Oxaloacetate + Arogenate | chloroplast | - | ATAre_1_2G21560 | -
L-arogenate:2-oxoglutarate aminotransferase | Oxaloacetate + Arogenate => Aspartate + Prephenate | chloroplast | - | ATAre_1_2G21560 | -
L-arogenate:2-oxoglutarate aminotransferase (reversible) | Glutamate + Prephenate => alpha-Ketoglutarate, 2-Oxoglutarate + Arogenate | chloroplast | 2.6.1.79 | ATAre_1_2G21560 | -
L-arogenate:2-oxoglutarate aminotransferase | alpha-Ketoglutarate, 2-Oxoglutarate + Arogenate => Glutamate + Prephenate | chloroplast | 2.6.1.79 | ATAre_1_2G21560 | -

Genes: ATAre_1_1G24420, ATAre_1_3G38150, ATAre_1_2G21560

Subsystem: MetaCyc:L-tyrosine biosynthesis II